Pathway: Metabolic pathways - Burkholderia gladioli BSR3 (part 5 of 6)
KEGG pathway bgd01100
Organism: Burkholderia gladioli BSR3 (Prokaryotes > Bacteria > Betaproteobacteria > Burkholderia)
Derived from the reference map by orthology, which does not show that the pathway is active here.
Only part of this genome's gene assignments is listed here.

Further reactions
- 1-(5'-Phosphoribosyl)-5-amino-4-imidazolecarboxamide <=> 5-Amino-4-imidazolecarboxyamide. 1-(5'-Phosphoribosyl)-5-amino-4-imidazolecarboxamide + Diphosphate <=> 5-Amino-4-imidazolecarboxyamide + 5-Phospho-alpha-D-ribose 1-diphosphate (R04378, EC 2.4.2.7). Catalysed by adenine phosphoribosyltransferase: bgla_1g34800.
- Hypoxanthine <=> Adenine. Adenine + H2O <=> Hypoxanthine + Ammonia (R01244, EC 3.5.4.2). Catalysed by adenine deaminase: bgla_1g09310.
- 3-Methyl-2-oxobutanoic acid <=> L-Valine. L-Valine + Pyruvate <=> 3-Methyl-2-oxobutanoic acid + L-Alanine (R01215, EC 2.6.1.66). Catalysed by alanine-synthesizing transaminase: bgla_1g23240.
- 3-Methyl-2-oxobutanoic acid <=> [Dihydrolipoyllysine-residue (2-methylpropanoyl)transferase] S-(2-methylpropanoyl)dihydrolipoyllysine. 3-Methyl-2-oxobutanoic acid + Enzyme N6-(lipoyl)lysine <=> [Dihydrolipoyllysine-residue (2-methylpropanoyl)transferase] S-(2-methylpropanoyl)dihydrolipoyllysine + CO2 (R01701, EC 1.2.4.4). Catalysed by 2-oxoisovalerate dehydrogenase E1 component subunit alpha: bgla_2g03040; 2-oxoisovalerate dehydrogenase E1 component subunit beta: bgla_2g03050.
- 2-Oxobutanoate <=> 2-(alpha-Hydroxypropyl)thiamine diphosphate. 2-Oxobutanoate + Thiamin diphosphate <=> 2-(alpha-Hydroxypropyl)thiamine diphosphate + CO2 (R10996, EC 1.2.4.4). Catalysed by 2-oxoisovalerate dehydrogenase E1 component subunit alpha: bgla_2g03040; 2-oxoisovalerate dehydrogenase E1 component subunit beta: bgla_2g03050.
- 2-(alpha-Hydroxypropyl)thiamine diphosphate <=> Enzyme N6-(S-propyldihydrolipoyl)lysine. 2-(alpha-Hydroxypropyl)thiamine diphosphate + Enzyme N6-(lipoyl)lysine <=> Enzyme N6-(S-propyldihydrolipoyl)lysine + Thiamin diphosphate (R10997, EC 1.2.4.4). Catalysed by 2-oxoisovalerate dehydrogenase E1 component subunit alpha: bgla_2g03040; 2-oxoisovalerate dehydrogenase E1 component subunit beta: bgla_2g03050.
- (S)-3-Methyl-2-oxopentanoic acid <=> [Dihydrolipoyllysine-residue (2-methylpropanoyl)transferase] S-(2-methylbutanoyl)dihydrolipoyllysine. (S)-3-Methyl-2-oxopentanoic acid + Enzyme N6-(lipoyl)lysine <=> [Dihydrolipoyllysine-residue (2-methylpropanoyl)transferase] S-(2-methylbutanoyl)dihydrolipoyllysine + CO2 (R04225, EC 1.2.4.4). Catalysed by 2-oxoisovalerate dehydrogenase E1 component subunit alpha: bgla_2g03040; 2-oxoisovalerate dehydrogenase E1 component subunit beta: bgla_2g03050.
- (S)-2-Methylbutanoyl-CoA <=> [Dihydrolipoyllysine-residue (2-methylpropanoyl)transferase] S-(2-methylbutanoyl)dihydrolipoyllysine. (S)-2-Methylbutanoyl-CoA + Enzyme N6-(dihydrolipoyl)lysine <=> CoA + [Dihydrolipoyllysine-residue (2-methylpropanoyl)transferase] S-(2-methylbutanoyl)dihydrolipoyllysine (R03174, EC 2.3.1.168). Catalysed by 2-oxoisovalerate dehydrogenase E2 component (dihydrolipoyl transacylase): bgla_2g03060.
- D-Fructose <=> D-Fructose 6-phosphate. ATP + D-Fructose <=> ADP + D-Fructose 6-phosphate (R00760, EC 2.7.1.4). Catalysed by fructokinase: bgla_1g32950, bgla_1g36640.
- D-Fructose 1-phosphate <=> Glycerone phosphate. D-Fructose 1-phosphate <=> Glycerone phosphate + D-Glyceraldehyde (R02568, EC 4.1.2.13). Catalysed by fructose-bisphosphate aldolase, class II: bgla_1g33210.
- D-Fructose 1-phosphate <=> D-Fructose 1,6-bisphosphate. ATP + D-Fructose 1-phosphate <=> ADP + D-Fructose 1,6-bisphosphate (R13203, EC 2.7.1.56). Catalysed by 1-phosphofructokinase: bgla_2g05980.
- D-Mannose <=> D-Mannose 6-phosphate. Protein N(pi)-phospho-L-histidine + D-Mannose <=> Protein histidine + D-Mannose 6-phosphate (R02630, EC 2.7.1.191). Catalysed by mannose PTS system EIIA component: bgla_1g35530.
- D-Fructose <=> D-Fructose 1-phosphate. Protein N(pi)-phospho-L-histidine + D-Fructose <=> Protein histidine + D-Fructose 1-phosphate (R03232, EC 2.7.1.202). Catalysed by fructose PTS system EIIBC or EIIC component: bgla_2g05990.
- alpha-D-Glucose <=> beta-D-Glucose (R01602, EC 5.1.3.3). Catalysed by aldose 1-epimerase: bgla_1g24000, bgla_2g01880.
- beta-D-Glucose <=> beta-D-Glucose 6-phosphate. ATP + beta-D-Glucose <=> ADP + beta-D-Glucose 6-phosphate (R01600, EC 2.7.1.2). Catalysed by glucokinase: bgla_1g08700.
- beta-D-Glucose <=> beta-D-Glucose 6-phosphate. Polyphosphate + beta-D-Glucose <=> Polyphosphate + beta-D-Glucose 6-phosphate (R02187, EC 2.7.1.63). Catalysed by polyphosphate glucokinase: bgla_2g15650.
- CMP <=> Cytidine. CMP + H2O <=> Cytidine + Orthophosphate (R00511, EC 3.1.3.5). Catalysed by 5'/3'-nucleotidase: bgla_1g23000, bgla_1g32470.
- Uracil <=> Cytosine. Cytosine + H2O <=> Uracil + Ammonia (R00974, EC 3.5.4.1). Catalysed by cytosine/creatinine deaminase: bgla_2g13660.
- dUDP <=> dUMP. ATP + dUMP <=> ADP + dUDP (R02098, EC 2.7.4.9). Catalysed by dTMP kinase: bgla_1g23630.
- L-Serine <=> D-Serine (R00589, EC 5.1.1.10). Catalysed by amino-acid racemase: bgla_1g28130.
- D-Serine <=> Pyruvate. D-Serine <=> Pyruvate + Ammonia (R00221, EC 4.3.1.18). Catalysed by D-serine dehydratase: bgla_1g34510.
- L-Serine <=> Dehydroalanine. L-Serine <=> Dehydroalanine + H2O (R00590, EC 4.3.1.17). Catalysed by L-serine dehydratase: bgla_1g01160, bgla_2g06640.
- L-Serine <=> 5,10-Methylenetetrahydromethanopterin. L-Serine + 5,6,7,8-Tetrahydromethanopterin <=> 5,10-Methylenetetrahydromethanopterin + Glycine + H2O (R09099, EC 2.1.2.1). Catalysed by glycine hydroxymethyltransferase: bgla_1g07320, bgla_2g04800.
- D-Glycerate <=> 2-Hydroxy-3-oxopropanoate. D-Glycerate + NAD+ <=> 2-Hydroxy-3-oxopropanoate + NADH + H+ (R01745, EC 1.1.1.60). Catalysed by 2-hydroxy-3-oxopropionate reductase: bgla_1g23510.
- D-Glycerate <=> 2-Hydroxy-3-oxopropanoate. D-Glycerate + NADP+ <=> 2-Hydroxy-3-oxopropanoate + NADPH + H+ (R01747, EC 1.1.1.60). Catalysed by 2-hydroxy-3-oxopropionate reductase: bgla_1g23510.
- Chitin <=> N-Acetyl-D-glucosamine. Chitin + H2O <=> N-Acetyl-D-glucosamine + Chitin (R01206, EC 3.2.1.14). Catalysed by chitinase: bgla_2g07560, bgla_2g10750.
- Chitosan <=> D-Glucosaminide. Chitosan + H2O <=> D-Glucosaminide + Chitosan (R02833, EC 3.2.1.132). Catalysed by chitosanase: bgla_2g09600.
- Chitin <=> Chitobiose. Chitin + H2O <=> Chitobiose + Chitin (R02334, EC 3.2.1.14). Catalysed by chitinase: bgla_2g07560, bgla_2g10750.
- Chitobiose <=> N-Acetyl-D-glucosamine. Chitobiose + H2O <=> 2 N-Acetyl-D-glucosamine (R00022, EC 3.2.1.52). Catalysed by hexosaminidase: bgla_1g08220.
- Heme <=> Heme O. Heme + H2O + trans,trans-Farnesyl diphosphate <=> Heme O + Diphosphate (R07411, EC 2.5.1.141). Catalysed by heme o synthase: bgla_1g35280.
- Heme O <=> Heme A. Heme O + H2O + 2 Acceptor <=> Heme A + 2 Reduced acceptor (R07412, EC 1.17.99.9). Catalysed by heme a synthase: bgla_1g35290.
- alpha-D-Ribose 1-phosphate <=> D-Ribose 5-phosphate (R01057, EC 5.4.2.2, 5.4.2.7). Catalysed by phosphopentomutase: bgla_2g17560; phosphomannomutase / phosphoglucomutase: bgla_1g08080.
- UMP <=> Uridine. UMP + H2O <=> Uridine + Orthophosphate (R00963, EC 3.1.3.5). Catalysed by 5'/3'-nucleotidase: bgla_1g23000, bgla_1g32470.
- 1-Phosphatidyl-D-myo-inositol <=> Inositol 1-phosphate. 1-Phosphatidyl-D-myo-inositol + H2O <=> Inositol 1-phosphate + 1,2-Diacyl-sn-glycerol (R03332, EC 3.1.4.3). Catalysed by phospholipase C: bgla_1g11300, bgla_1g19600, bgla_2g01470, bgla_2g13970, bgla_2g19140, bgla_2g28640.
- Inositol 1-phosphate <=> myo-Inositol. Inositol 1-phosphate + H2O <=> myo-Inositol + Orthophosphate (R01185, EC 3.1.3.25). Catalysed by myo-inositol-1(or 4)-monophosphatase: bgla_1g26590.
- myo-Inositol <=> 2,4,6/3,5-Pentahydroxycyclohexanone. myo-Inositol + NAD+ <=> 2,4,6/3,5-Pentahydroxycyclohexanone + NADH + H+ (R01183, EC 1.1.1.18). Catalysed by myo-inositol 2-dehydrogenase / D-chiro-inositol 1-dehydrogenase: bgla_1g17340, bgla_1g17350.
- 3D-3,5/4-Trihydroxycyclohexane-1,2-dione <=> 5-Deoxy-D-glucuronate. 3D-3,5/4-Trihydroxycyclohexane-1,2-dione + H2O <=> 5-Deoxy-D-glucuronate (R08603, EC 3.7.1.22). Catalysed by 3D-(3,5/4)-trihydroxycyclohexane-1,2-dione acylhydrolase (decyclizing): bgla_1g17280.
- 2-Polyprenyl-6-methoxy-1,4-benzoquinone <=> 2-Polyprenyl-3-methyl-6-methoxy-1,4-benzoquinone. 2-Polyprenyl-6-methoxy-1,4-benzoquinone + S-Adenosyl-L-methionine <=> 2-Polyprenyl-3-methyl-6-methoxy-1,4-benzoquinone + S-Adenosyl-L-homocysteine (R08774). Catalysed by demethylmenaquinone methyltransferase / 2-methoxy-6-polyprenyl-1,4-benzoquinol methylase: bgla_1g34420.
- Links Ubiquinol and Ubiquinone. 2 Ubiquinol + Oxygen + 4 H+ <=> 2 Ubiquinone + 2 H2O + 4 H+ (R11325, EC 7.1.1.7). Catalysed by cytochrome bd ubiquinol oxidase subunit II: bgla_2g13810.
- meso-2,6-Diaminoheptanedioate <=> UDP-N-acetylmuramoyl-L-alanyl-gamma-D-glutamyl-meso-2,6-diaminopimelate. ATP + UDP-N-acetylmuramoyl-L-alanyl-D-glutamate + meso-2,6-Diaminoheptanedioate <=> ADP + Orthophosphate + UDP-N-acetylmuramoyl-L-alanyl-gamma-D-glutamyl-meso-2,6-diaminopimelate (R02788, EC 6.3.2.13). Catalysed by UDP-N-acetylmuramoyl-L-alanyl-D-glutamate--2,6-diaminopimelate ligase: bgla_1g04940.
- UDP-N-acetylmuramoyl-L-alanyl-gamma-D-glutamyl-meso-2,6-diaminopimelate <=> UDP-N-acetylmuramoyl-L-alanyl-D-glutamyl-6-carboxy-L-lysyl-D-alanyl-D-alanine. ATP + UDP-N-acetylmuramoyl-L-alanyl-gamma-D-glutamyl-meso-2,6-diaminopimelate + D-Alanyl-D-alanine <=> ADP + Orthophosphate + UDP-N-acetylmuramoyl-L-alanyl-D-glutamyl-6-carboxy-L-lysyl-D-alanyl-D-alanine (R04617, EC 6.3.2.10). Catalysed by UDP-N-acetylmuramoyl-tripeptide--D-alanyl-D-alanine ligase: bgla_1g04950.
- UDP-N-acetylmuramoyl-L-alanyl-D-glutamyl-6-carboxy-L-lysyl-D-alanyl-D-alanine <=> Undecaprenyl-diphospho-N-acetylmuramoyl-L-alanyl-D-glutamyl-meso-2,6-diaminopimeloyl-D-alanyl-D-alanine. UDP-N-acetylmuramoyl-L-alanyl-D-glutamyl-6-carboxy-L-lysyl-D-alanyl-D-alanine + di-trans,poly-cis-Undecaprenyl phosphate <=> UMP + Undecaprenyl-diphospho-N-acetylmuramoyl-L-alanyl-D-glutamyl-meso-2,6-diaminopimeloyl-D-alanyl-D-alanine (R05630, EC 2.7.8.13). Catalysed by phospho-N-acetylmuramoyl-pentapeptide-transferase: bgla_1g04960.
- Undecaprenyl-diphospho-N-acetylmuramoyl-L-alanyl-D-glutamyl-meso-2,6-diaminopimeloyl-D-alanyl-D-alanine <=> Undecaprenyl-diphospho-N-acetylmuramoyl-(N-acetylglucosamine)-L-alanyl-D-glutamyl-meso-2,6-diaminopimeloyl-D-alanyl-D-alanine. Undecaprenyl-diphospho-N-acetylmuramoyl-L-alanyl-D-glutamyl-meso-2,6-diaminopimeloyl-D-alanyl-D-alanine + UDP-N-acetyl-alpha-D-glucosamine <=> Undecaprenyl-diphospho-N-acetylmuramoyl-(N-acetylglucosamine)-L-alanyl-D-glutamyl-meso-2,6-diaminopimeloyl-D-alanyl-D-alanine + UDP (R05032, EC 2.4.1.227). Catalysed by UDP-N-acetylglucosamine--N-acetylmuramyl-(pentapeptide) pyrophosphoryl-undecaprenol N-acetylglucosamine transferase: bgla_1g04990.
- Sucrose <=> D-Glucose + D-Fructose. Sucrose + H2O <=> D-Fructose + D-Glucose (R00801, EC 3.2.1.20). Catalysed by alpha-glucosidase: bgla_2g11180.
- alpha,alpha-Trehalose <=> D-Glucose. alpha,alpha-Trehalose + H2O <=> 2 D-Glucose (R00010, EC 3.2.1.28). Catalysed by alpha,alpha-trehalase: bgla_2g23360.
- UDP-glucose <=> alpha,alpha'-Trehalose 6-phosphate. UDP-glucose + alpha-D-Glucose 6-phosphate <=> UDP + alpha,alpha'-Trehalose 6-phosphate (R02737, EC 2.4.1.15). Catalysed by trehalose 6-phosphate synthase: bgla_1g11230, bgla_1g30880, bgla_2g20450, bgla_2g22670.
- alpha,alpha'-Trehalose 6-phosphate <=> alpha,alpha-Trehalose. alpha,alpha'-Trehalose 6-phosphate + H2O <=> alpha,alpha-Trehalose + Orthophosphate (R02778, EC 3.1.3.12). Catalysed by trehalose 6-phosphate phosphatase: bgla_1g11220.
- UDP-glucose <=> Cellulose. UDP-glucose + Cellulose <=> UDP + Cellulose (R02889, EC 2.4.1.12). Catalysed by cellulose synthase (UDP-forming): bgla_2g28030.
- Cellobiose <=> D-Glucose. Cellobiose + H2O <=> 2 D-Glucose (R00306, EC 3.2.1.21). Catalysed by beta-glucosidase: bgla_2g25910.
- Cellulose <=> Cellodextrin. Cellulose + H2O <=> Cellulose + Cellodextrin (R11307, EC 3.2.1.4). Catalysed by endoglucanase: bgla_2g01510.
- Cellodextrin <=> Cellobiose. Cellodextrin + (n-2) H2O <=> (n-2) D-Glucose + Cellobiose (R02887, EC 3.2.1.21). Catalysed by beta-glucosidase: bgla_2g25910.
- Cellodextrin <=> Cellobiose (R11308, EC 3.2.1.4). Catalysed by endoglucanase: bgla_2g01510.
- beta-D-Glucoside <=> D-Glucose. beta-D-Glucoside + H2O <=> D-Glucose + ROH (R03527, EC 3.2.1.21). Catalysed by beta-glucosidase: bgla_2g25910.
- D-Glucuronolactone <=> D-Glucarate. D-Glucuronolactone + NAD+ + 2 H2O <=> D-Glucarate + NADH + H+ (R02957, EC 1.2.1.3). Catalysed by aldehyde dehydrogenase (NAD+): bgla_2g10090.
- D-Glucarate <=> 5-Dehydro-4-deoxy-D-glucarate. D-Glucarate <=> 5-Dehydro-4-deoxy-D-glucarate + H2O (R02752, EC 4.2.1.40). Catalysed by glucarate dehydratase: bgla_1g16210.
- D-Glucarate <=> 2-Dehydro-3-deoxy-D-glucarate. D-Glucarate <=> 2-Dehydro-3-deoxy-D-glucarate + H2O (R08056, EC 4.2.1.40). Catalysed by glucarate dehydratase: bgla_1g16210.
- O-Succinyl-L-homoserine <=> L-Homocysteine. O-Succinyl-L-homoserine + Hydrogen sulfide <=> L-Homocysteine + Succinate (R01288, EC 2.5.1.-). Catalysed by O-succinylhomoserine sulfhydrylase: bgla_2g18050.
- Indole-3-acetaldehyde <=> Indole-3-acetate. Indole-3-acetaldehyde + NAD+ + H2O <=> Indole-3-acetate + NADH + H+ (R02678, EC 1.2.1.3). Catalysed by aldehyde dehydrogenase (NAD+): bgla_2g10090.
- (Indol-3-yl)acetamide <=> Indole-3-acetate. (Indol-3-yl)acetamide + H2O <=> Indole-3-acetate + Ammonia (R03096, EC 3.5.1.4). Catalysed by amidase: bgla_1g15300, bgla_2g05820, bgla_2g08580.
- 3-Indoleacetonitrile <=> Indole-3-acetate. 3-Indoleacetonitrile + 2 H2O <=> Indole-3-acetate + Ammonia (R03093, EC 3.5.5.1). Catalysed by nitrilase: bgla_1g01700, bgla_2g04420, bgla_2g12130.
- 3-Oxoadipyl-CoA <=> 3-Oxoadipate. Succinyl-CoA + 3-Oxoadipate <=> Succinate + 3-Oxoadipyl-CoA (R02990, EC 2.8.3.6). Catalysed by 3-oxoadipate CoA-transferase, alpha subunit: bgla_2g01220; 3-oxoadipate CoA-transferase, beta subunit: bgla_2g01230.
- 3-Oxoadipate <=> 2-Maleylacetate. 3-Oxoadipate + NAD+ <=> 2-Maleylacetate + NADH + H+ (R02988, EC 1.3.1.32). Catalysed by maleylacetate reductase: bgla_2g18640.
- 3-Oxoadipate <=> 2-Maleylacetate. 3-Oxoadipate + NADP+ <=> 2-Maleylacetate + NADPH + H+ (R02989, EC 1.3.1.32). Catalysed by maleylacetate reductase: bgla_2g18640.
- L-Formylkynurenine <=> Formylanthranilate. L-Formylkynurenine + H2O <=> Formylanthranilate + L-Alanine (R03936, EC 3.7.1.3). Catalysed by kynureninase: bgla_1g32830.
- Formylanthranilate <=> Anthranilate. Formylanthranilate + H2O <=> Formate + Anthranilate (R00988, EC 3.5.1.9). Catalysed by arylformamidase: bgla_2g03820; arylformamidase: bgla_1g32820.
- Anthranilate <=> L-Kynurenine. L-Kynurenine + H2O <=> Anthranilate + L-Alanine (R00987, EC 3.7.1.3). Catalysed by kynureninase: bgla_1g32830.
- 3-Hydroxyanthranilate <=> Cinnavalininate. 2 3-Hydroxyanthranilate + 4 Oxygen <=> Cinnavalininate + 2 Superoxide + 2 Hydrogen peroxide + 2 H+ (R02670, EC 1.11.1.21, 1.11.1.6). Catalysed by catalase: bgla_1g00180, bgla_1g12230, bgla_1g16590, bgla_2g04110, bgla_2g27370, bgla_2g27730; catalase-peroxidase: bgla_2g28310.
- Nicotinate D-ribonucleotide <=> Nicotinate D-ribonucleoside. Nicotinate D-ribonucleotide + H2O <=> Nicotinate D-ribonucleoside + Orthophosphate (R03346, EC 3.1.3.5). Catalysed by 5'/3'-nucleotidase: bgla_1g23000, bgla_1g32470.
- Links Enzyme N6-(lipoyl)lysine + 4-Methyl-2-oxopentanoate and [Dihydrolipoyllysine-residue (2-methylpropanoyl)transferase] S-(3-methylbutanoyl)dihydrolipoyllysine. 4-Methyl-2-oxopentanoate + Enzyme N6-(lipoyl)lysine <=> [Dihydrolipoyllysine-residue (2-methylpropanoyl)transferase] S-(3-methylbutanoyl)dihydrolipoyllysine + CO2 (R01702, EC 1.2.4.4). Catalysed by 2-oxoisovalerate dehydrogenase E1 component subunit alpha: bgla_2g03040; 2-oxoisovalerate dehydrogenase E1 component subunit beta: bgla_2g03050.
- L-Alanine <=> L-Aspartate. L-Aspartate <=> L-Alanine + CO2 (R00397, EC 4.1.1.12). Catalysed by aspartate 4-decarboxylase: bgla_1g34720.
- L-Alanine <=> D-Alanine (R00401, EC 5.1.1.1). Catalysed by alanine racemase: bgla_1g25870, bgla_2g23090.
- 2,3-Dihydroxytoluene <=> 2-Hydroxy-6-keto-2,4-heptadienoate. 2,3-Dihydroxytoluene + Oxygen <=> 2-Hydroxy-6-keto-2,4-heptadienoate (R04089, EC 1.13.11.2). Catalysed by catechol 2,3-dioxygenase: bgla_1g15100.
- Formate <=> CO2. Formate + NAD+ <=> H+ + CO2 + NADH (R00519, EC 1.17.1.9). Catalysed by formate dehydrogenase major subunit: bgla_1g09420, bgla_2g17890, bgla_2g17900; formate dehydrogenase iron-sulfur subunit: bgla_1g09430, bgla_2g17880; formate dehydrogenase subunit delta: bgla_1g09410; formate dehydrogenase subunit gamma: bgla_1g09440, bgla_2g17870.
- Formate <=> Oxalate. Oxalate <=> Formate + CO2 (R00522, EC 4.1.1.2). Catalysed by oxalate decarboxylase: bgla_1g08510, bgla_2g07050.
- 4-Guanidinobutanamide <=> 4-Guanidinobutanoate. 4-Guanidinobutanamide + H2O <=> 4-Guanidinobutanoate + Ammonia (R03180, EC 3.5.1.4). Catalysed by amidase: bgla_1g15300, bgla_2g05820, bgla_2g08580.
- 4-Guanidinobutanoate <=> 4-Aminobutanoate. L-Arginine + 4-Aminobutanoate <=> L-Ornithine + 4-Guanidinobutanoate (R01989, EC 2.1.4.1). Catalysed by glycine amidinotransferase: bgla_1g14680.
- L-Arginine <=> D-Arginine (R00567, EC 5.1.1.10). Catalysed by amino-acid racemase: bgla_1g28130.
- Indole <=> L-Tryptophan. L-Serine + Indole <=> L-Tryptophan + H2O (R00674, EC 4.2.1.20). Catalysed by tryptophan synthase alpha chain: bgla_2g18110; tryptophan synthase beta chain: bgla_2g18130.
- 3-Dehydroshikimate <=> Shikimate. Shikimate + NAD+ <=> 3-Dehydroshikimate + NADH + H+ (R06847, EC 1.1.1.24). Catalysed by quinate/shikimate dehydrogenase (NAD+): bgla_2g05580.
- Pyridoxamine phosphate <=> Pyridoxamine. ATP + Pyridoxamine <=> ADP + Pyridoxamine phosphate (R02493, EC 2.7.1.35). Catalysed by pyridoxine kinase: bgla_1g11320.
- D-Gluconic acid <=> D-Glucono-1,5-lactone. D-Glucono-1,5-lactone + H2O <=> D-Gluconic acid (R01519, EC 3.1.1.17). Catalysed by gluconolactonase: bgla_1g13960.
- D-Glucono-1,5-lactone <=> beta-D-Glucose. beta-D-Glucose + NAD+ <=> D-Glucono-1,5-lactone + NADH + H+ (R01520, EC 1.1.1.47). Catalysed by glucose 1-dehydrogenase: bgla_2g20240.
- D-Glucono-1,5-lactone <=> beta-D-Glucose. beta-D-Glucose + NADP+ <=> D-Glucono-1,5-lactone + NADPH + H+ (R01521, EC 1.1.1.47). Catalysed by glucose 1-dehydrogenase: bgla_2g20240.
- O-Phospho-L-serine <=> S-Sulfo-L-cysteine. O-Phospho-L-serine + Thiosulfate <=> S-Sulfo-L-cysteine + Orthophosphate (R12092, EC 2.8.5.1). Catalysed by S-sulfo-L-cysteine synthase (3-phospho-L-serine-dependent): bgla_1g16450.
- Thymine <=> Thymidine. Thymidine + Orthophosphate <=> Thymine + 2-Deoxy-D-ribose 1-phosphate (R01570, EC 2.4.2.4). Catalysed by thymidine phosphorylase: bgla_2g17570.
- Thymidine <=> dTMP. dTMP + H2O <=> Thymidine + Orthophosphate (R01569, EC 3.1.3.5). Catalysed by 5'/3'-nucleotidase: bgla_1g23000, bgla_1g32470.
- 3-Hydroxypimeloyl-CoA <=> 3-Oxopimeloyl-CoA. 3-Hydroxypimeloyl-CoA + NAD+ <=> 3-Oxopimeloyl-CoA + NADH + H+ (R05305, EC 1.1.1.35). Catalysed by 3-hydroxyacyl-CoA dehydrogenase: bgla_1g23730.
- (S)-Ureidoglycolate <=> Urea. (S)-Ureidoglycolate <=> Glyoxylate + Urea (R00776, EC 4.3.2.3). Catalysed by ureidoglycolate lyase: bgla_1g05770.
- Urea-1-carboxylate <=> CO2. Urea-1-carboxylate + H2O <=> 2 CO2 + 2 Ammonia (R00005, EC 3.5.1.54). Catalysed by allophanate hydrolase: bgla_1g26600.
- Urea <=> HCO3-. Urea + 2 H2O <=> HCO3- + 2 Ammonia (R13420, EC 3.5.1.5). Catalysed by urease subunit gamma: bgla_1g08170.
- HCO3- <=> CO2. HCO3- + H+ <=> CO2 + H2O (R10092, EC 4.2.1.1). Catalysed by carbonic anhydrase: bgla_2g17010.
- alpha-Maltose 1-phosphate <=> Amylose. alpha-Maltose 1-phosphate + Amylose(n) <=> Orthophosphate + Amylose(n+2) (R09994, EC 2.4.99.16). Catalysed by starch synthase (maltosyl-transferring): bgla_2g09370.
- Starch <=> Dextrin. Starch <=> Dextrin + Maltose (R02112, EC 3.2.1.1). Catalysed by maltose alpha-D-glucosyltransferase / alpha-amylase: bgla_2g09360.
- Maltodextrin <=> Maltose. Maltodextrin + H2O <=> Maltose (R11262, EC 3.2.1.1). Catalysed by maltose alpha-D-glucosyltransferase / alpha-amylase: bgla_2g09360.
- Maltose <=> D-Glucose. Maltose + H2O <=> 2 D-Glucose (R00028, EC 3.2.1.20). Catalysed by alpha-glucosidase: bgla_2g11180.
- Maltose <=> alpha,alpha-Trehalose (R01557, EC 5.4.99.16). Catalysed by maltose alpha-D-glucosyltransferase / alpha-amylase: bgla_2g09360.
- Maltose <=> D-Glucose. Amylose + n D-Glucose <=> n Maltose (R05196, EC 2.4.1.25). Catalysed by 4-alpha-glucanotransferase: bgla_2g09320.
- 4a-Hydroxytetrahydrobiopterin <=> Dihydrobiopterin. 4a-Hydroxytetrahydrobiopterin <=> Dihydrobiopterin + H2O (R04734, EC 4.2.1.96). Catalysed by 4a-hydroxytetrahydrobiopterin dehydratase: bgla_1g00630.
- O-Acetyl-L-serine <=> S-Sulfo-L-cysteine. O-Acetyl-L-serine + Thiosulfate <=> S-Sulfo-L-cysteine + Acetate (R03132, EC 2.5.1.144). Catalysed by S-sulfo-L-cysteine synthase (O-acetyl-L-serine-dependent): bgla_1g09720.
- Naringenin <=> Naringenin 7-O-beta-D-glucoside. Naringenin 7-O-beta-D-glucoside + H2O <=> Naringenin + beta-D-Glucose (R13081, EC 3.2.1.21). Catalysed by beta-glucosidase: bgla_2g25910.
- Tyramine <=> 4-Hydroxyphenylacetaldehyde. Tyramine + H2O + Oxygen <=> 4-Hydroxyphenylacetaldehyde + Ammonia + Hydrogen peroxide (R02382, EC 1.4.3.-). Catalysed by tyramine oxidase subunit B: bgla_1g15370.
- (S)-4-Hydroxymandelonitrile <=> Dhurrin. Dhurrin + H2O <=> (S)-4-Hydroxymandelonitrile + beta-D-Glucose (R10035, EC 3.2.1.21). Catalysed by beta-glucosidase: bgla_2g25910.
- Sphinganine 1-phosphate <=> Ethanolamine phosphate. Sphinganine 1-phosphate <=> Ethanolamine phosphate + Hexadecanal (R02464, EC 4.1.2.27). Catalysed by sphinganine-1-phosphate aldolase: bgla_1p0780.
- Reduced FMN <=> FMN. Reduced FMN + NADP+ <=> FMN + NADPH + H+ (R05706, EC 1.5.1.38). Catalysed by FMN reductase: bgla_2g06210, bgla_2g16140.
- Reduced FMN <=> Dimethylbenzimidazole. Reduced FMN + Oxygen <=> Dimethylbenzimidazole + D-Erythrose 4-phosphate + H2O (R09083, EC 1.13.11.79). Catalysed by 5,6-dimethylbenzimidazole synthase: bgla_1g07490.
- Reduced FMN <=> Prenylated FMNH2. Dimethylallyl phosphate + Reduced FMN <=> Prenylated FMNH2 + Orthophosphate (R11225, EC 2.5.1.129). Catalysed by flavin prenyltransferase: bgla_1g04380.
- Formaldehyde <=> Formate. Formaldehyde + NAD+ + H2O <=> Formate + NADH + H+ (R00604, EC 1.2.1.46). Catalysed by glutathione-independent formaldehyde dehydrogenase: bgla_2g07570, bgla_2g19810.
- S-(Hydroxymethyl)glutathione <=> S-Formylglutathione. S-(Hydroxymethyl)glutathione + NAD+ <=> S-Formylglutathione + NADH + H+ (R06983, EC 1.1.1.284). Catalysed by S-(hydroxymethyl)glutathione dehydrogenase / alcohol dehydrogenase: bgla_1g33020.
- S-Formylglutathione <=> Formate. S-Formylglutathione + H2O <=> Formate + Glutathione (R00527, EC 3.1.2.12). Catalysed by S-formylglutathione hydrolase: bgla_1g33010.
- 5,6,7,8-Tetrahydromethanopterin + Formaldehyde <=> 5,10-Methylenetetrahydromethanopterin. 5,6,7,8-Tetrahydromethanopterin + Formaldehyde <=> 5,10-Methylenetetrahydromethanopterin + H2O (R08058, EC 4.2.1.147). Catalysed by 5,6,7,8-tetrahydromethanopterin hydro-lyase: bgla_2g26440.
- Methyl acetate <=> Acetate. Methyl acetate + H2O <=> Acetate + Methanol (R10705, EC 3.1.1.114). Catalysed by methyl acetate hydrolase: bgla_2g27880.
- Molybdoenzyme molybdenum cofactor <=> Cytidylyl molybdenum cofactor. Molybdoenzyme molybdenum cofactor + CTP <=> Cytidylyl molybdenum cofactor + Diphosphate (R11582, EC 2.7.7.76). Catalysed by molybdenum cofactor cytidylyltransferase: bgla_2g09630.
- Dopamine <=> 3,4-Dihydroxyphenylacetaldehyde. Dopamine + H2O + Oxygen <=> 3,4-Dihydroxyphenylacetaldehyde + Ammonia + Hydrogen peroxide (R04300, EC 1.4.3.-). Catalysed by tyramine oxidase subunit B: bgla_1g15370.
- 5-Oxoproline <=> L-Glutamate. ATP + 5-Oxoproline + 2 H2O <=> ADP + Orthophosphate + L-Glutamate (R00251, EC 3.5.2.9). Catalysed by 5-oxoprolinase (ATP-hydrolysing) subunit B: bgla_1g12590.
- Propanoate <=> Propanoyl-CoA. ATP + Propanoate + CoA <=> AMP + Diphosphate + Propanoyl-CoA (R00925, EC 6.2.1.1). Catalysed by acetyl-CoA synthetase: bgla_1g14050, bgla_1g28680, bgla_2g08940.
- Propanoate <=> Propanoyl-CoA. Acetyl-CoA + Propanoate <=> Acetate + Propanoyl-CoA (R00928, EC 2.8.3.1). Catalysed by propionate CoA-transferase: bgla_2g01700, bgla_2g26070.
- Propanoate <=> Propanoyl phosphate. ATP + Propanoate <=> ADP + Propanoyl phosphate (R01353, EC 2.7.2.1). Catalysed by acetate kinase: bgla_1g21210.
- D-Tagatose 1,6-bisphosphate <=> D-Glyceraldehyde 3-phosphate. D-Tagatose 1,6-bisphosphate <=> Glycerone phosphate + D-Glyceraldehyde 3-phosphate (R01069, EC 4.1.2.40). Catalysed by D-tagatose-1,6-bisphosphate aldolase subunit GatZ/KbaZ: bgla_1g32940.
- myo-Inositol 4-phosphate <=> myo-Inositol. myo-Inositol 4-phosphate + H2O <=> myo-Inositol + Orthophosphate (R01186, EC 3.1.3.25). Catalysed by myo-inositol-1(or 4)-monophosphatase: bgla_1g26590.
- 4-Aminobutyraldehyde <=> 4-Aminobutanoate. 4-Aminobutyraldehyde + NADP+ + H2O <=> 4-Aminobutanoate + NADPH + H+ (R01986, EC 1.2.1.3). Catalysed by aldehyde dehydrogenase (NAD+): bgla_2g10090.
- 4-Aminobutyraldehyde <=> 4-Aminobutanoate. 4-Aminobutyraldehyde + NAD+ + H2O <=> 4-Aminobutanoate + NADH + H+ (R02549, EC 1.2.1.3). Catalysed by aldehyde dehydrogenase (NAD+): bgla_2g10090.
- 5-Hydroxy-N-formylkynurenine <=> 5-Hydroxykynurenine. 5-Hydroxy-N-formylkynurenine + H2O <=> 5-Hydroxykynurenine + Formate (R04911, EC 3.5.1.9). Catalysed by arylformamidase: bgla_2g03820; arylformamidase: bgla_1g32820.
- 3,4-Dihydroxymandelaldehyde <=> 3,4-Dihydroxyphenylethyleneglycol. 3,4-Dihydroxyphenylethyleneglycol + NAD+ <=> 3,4-Dihydroxymandelaldehyde + NADH + H+ (R04880, EC 1.1.1.1). Catalysed by S-(hydroxymethyl)glutathione dehydrogenase / alcohol dehydrogenase: bgla_1g33020; alcohol dehydrogenase, propanol-preferring: bgla_1g21180, bgla_2g26990.
- Creatinine <=> N-Methylhydantoin. Creatinine + H2O <=> N-Methylhydantoin + Ammonia (R02922, EC 3.5.4.21). Catalysed by cytosine/creatinine deaminase: bgla_2g13660.
- L-Glutamate 5-semialdehyde <=> L-Glutamate. L-Glutamate 5-semialdehyde + NAD+ + H2O <=> L-Glutamate + NADH + H+ (R00245, EC 1.2.1.88). Catalysed by RHH-type transcriptional regulator, proline utilization regulon repressor / proline dehydrogenase / delta 1-pyrroline-5-carboxylate dehydrogenase: bgla_1g01000.
- Arabinan <=> L-Arabinose. Arabinan + H2O <=> Arabinan + L-Arabinose (R01762, EC 3.2.1.55). Catalysed by non-reducing end alpha-L-arabinofuranosidase: bgla_1g21720.
- Lactose <=> alpha-D-Glucose + D-Galactose. Lactose + H2O <=> alpha-D-Glucose + D-Galactose (R01678, EC 3.2.1.23). Catalysed by beta-galactosidase: bgla_1g01550.
- Raffinose <=> Sucrose. Raffinose + H2O <=> D-Galactose + Sucrose (R01103, EC 3.2.1.22). Catalysed by alpha-galactosidase: bgla_2g24110.
- Melibiose <=> D-Glucose. Melibiose + H2O <=> D-Galactose + D-Glucose (R01101, EC 3.2.1.22). Catalysed by alpha-galactosidase: bgla_2g24110.
- D-Gal alpha 1->6D-Gal alpha 1->6D-Glucose <=> D-Galactose. D-Gal alpha 1->6D-Gal alpha 1->6D-Glucose + H2O <=> D-Galactose + Melibiose (R05549, EC 3.2.1.22). Catalysed by alpha-galactosidase: bgla_2g24110.
- Raffinose <=> Stachyose. Stachyose + H2O <=> Raffinose + D-Galactose (R03634, EC 3.2.1.22). Catalysed by alpha-galactosidase: bgla_2g24110.
- sn-Glycerol 3-phosphate <=> Glycerone phosphate. sn-Glycerol 3-phosphate + NAD+ <=> Glycerone phosphate + NADH + H+ (R00842, EC 1.1.1.94). Catalysed by glycerol-3-phosphate dehydrogenase (NAD(P)+): bgla_1g35440.
- sn-Glycerol 3-phosphate <=> Glycerone phosphate. sn-Glycerol 3-phosphate + NADP+ <=> Glycerone phosphate + NADPH + H+ (R00844, EC 1.1.1.94). Catalysed by glycerol-3-phosphate dehydrogenase (NAD(P)+): bgla_1g35440.
- sn-Glycerol 3-phosphate <=> Glycerone phosphate. sn-Glycerol 3-phosphate + FAD <=> Glycerone phosphate + FADH2 (R00848, EC 1.1.5.3). Catalysed by glycerol-3-phosphate dehydrogenase: bgla_1g33980.
- sn-Glycerol 3-phosphate <=> 1-Acyl-sn-glycerol 3-phosphate. Acyl phosphate + sn-Glycerol 3-phosphate <=> 1-Acyl-sn-glycerol 3-phosphate + Orthophosphate (R12241, EC 2.3.1.275). Catalysed by acyl phosphate:glycerol-3-phosphate acyltransferase: bgla_1g32640.
- 1,2-Diacyl-sn-glycerol <=> Phosphatidate. ATP + 1,2-Diacyl-sn-glycerol <=> ADP + Phosphatidate (R02240, EC 2.7.1.107). Catalysed by diacylglycerol kinase (ATP): bgla_1g29510.
- 1-Aminocyclopropane-1-carboxylate <=> 2-Oxobutanoate. 1-Aminocyclopropane-1-carboxylate + H2O <=> 2-Oxobutanoate + Ammonia (R00997, EC 3.5.99.7). Catalysed by 1-aminocyclopropane-1-carboxylate deaminase: bgla_2g12930.
- Lactosylceramide <=> Globotriaosylceramide. H2O + Globotriaosylceramide <=> D-Galactose + Lactosylceramide (R05961, EC 3.2.1.22). Catalysed by alpha-galactosidase: bgla_2g24110.
- Globotriaosylceramide <=> Globoside. H2O + Globoside <=> N-Acetyl-D-galactosamine + Globotriaosylceramide (R05963, EC 3.2.1.52). Catalysed by hexosaminidase: bgla_1g08220.
- GM3 <=> GM2. GM2 + H2O <=> GM3 + N-Acetyl-D-galactosamine (R06004, EC 3.2.1.52). Catalysed by hexosaminidase: bgla_1g08220.
- Ethanolamine <=> Acetaldehyde. Ethanolamine <=> Acetaldehyde + Ammonia (R00749, EC 4.3.1.7). Catalysed by ethanolamine ammonia-lyase large subunit: bgla_1g01100; ethanolamine ammonia-lyase small subunit: bgla_1g01110.
- CDP-diacylglycerol <=> Phosphatidylglycerophosphate. CDP-diacylglycerol + sn-Glycerol 3-phosphate <=> CMP + Phosphatidylglycerophosphate (R01801, EC 2.7.8.5). Catalysed by CDP-diacylglycerol---glycerol-3-phosphate 3-phosphatidyltransferase: bgla_1g10620.
- Phosphatidylglycerophosphate <=> Phosphatidylglycerol. Phosphatidylglycerophosphate + H2O <=> Phosphatidylglycerol + Orthophosphate (R02029, EC 3.1.3.27). Catalysed by phosphatidylglycerophosphatase A: bgla_1g05630.
